Vitamin B6 metabolism in Enterococcus faecalis SS 7
Subsystem of AGORA2 Enterococcus faecalis SS 7, a genome-scale metabolic model of Enterococcus faecalis SS 7, version 2.01. It holds 3 reactions and 4 genes.

- H2O + O-Phospho-4-hydroxy-L-threonine → 4-Hydroxy-L-threonine + phosphate in the cytosol. 4-Hydroxy-L-threonine synthase (EC 4.2.3.1), encoded by WO3_RS13785.
- 4-Phospho-D-erythronate + NAD+ ⇌ H+ + NADH + 2-Oxo-3-hydroxy-4-phosphobutanoate in the cytosol. Erythronate 4-phosphate (4per) dehydrogenase (EC 1.1.1.290), encoded by 1169298.3.2685_4.peg.
- ATP + Pyridoxal → ADP + H+ + Pyridoxal 5-phosphate in the cytosol. Pyridoxal Kinase (EC 2.7.1.35), encoded by 1169298.3.1734_12.peg or 1169298.3.187_12.peg.